# 2-Oxocarboxylic acid metabolism - Jeotgalibaca arthritidis
KEGG pathway jar01210
Organism: Jeotgalibaca arthritidis (Prokaryotes > Bacteria > Bacilli > Jeotgalibaca)
Projected from a reference pathway through KEGG orthologs, so not all of it need apply to this organism.
Class: Pathway map

2-Oxocarboxylic acids, also called 2-oxo acids and alpha-keto acids, are the most elementary set of metabolites that includes pyruvate (2-oxopropanoate), 2-oxobutanoate, oxaloacetate (2-oxosuccinate) and 2-oxoglutarate. This diagram illustrates the architecture of chain extension and modification reaction modules for 2-oxocarboxylic acids. The chain extension module RM001 is a tricarboxylic pathway where acetyl-CoA derived carbon is used to extend the chain length by one. The chain modification modules RM002 (including RM032) and RM033, together with a reductive amination step (RC00006 or RC00036), generate basic and branched-chain amino acids, respectively. The modification module RM030 is used in the biosynthesis of glucosinolates, a class of plant secondary metabolites, for conversion to oxime followed by addition of thio-glucose moiety. Furthermore, the chain extension from 2-oxoadipate to 2-oxosuberate is followed by coenzyme B biosynthesis in methonogenic archaea.

## Valine/isoleucine biosynthesis, pyruvate => valine / 2-oxobutanoate => isoleucine (module M00019, complete in this genome)
1) Pyruvate => (S)-2-Acetolactate. (S)-2-Acetolactate + CO2 <=> 2 Pyruvate (R00226, EC 2.2.1.6). Catalysed by acetolactate synthase I/II/III large subunit: ilvB (G7057_10855); acetolactate synthase I/III small subunit: ilvN (G7057_10860).
2) (S)-2-Acetolactate <=> 3-Hydroxy-3-methyl-2-oxobutanoic acid (R05071, EC 1.1.1.86). Catalysed by ketol-acid reductoisomerase: ilvC (G7057_10865).
3) 3-Hydroxy-3-methyl-2-oxobutanoic acid => (R)-2,3-Dihydroxy-3-methylbutanoate. (R)-2,3-Dihydroxy-3-methylbutanoate + NADP+ <=> 3-Hydroxy-3-methyl-2-oxobutanoic acid + NADPH + H+ (R04440, EC 1.1.1.86). Catalysed by ketol-acid reductoisomerase: ilvC.
- Alternative to steps 2-3: (S)-2-Acetolactate => (R)-2,3-Dihydroxy-3-methylbutanoate. (R)-2,3-Dihydroxy-3-methylbutanoate + NADP+ <=> (S)-2-Acetolactate + NADPH + H+ (R04439, EC 1.1.1.86). Catalysed by ketol-acid reductoisomerase: ilvC.
4) (R)-2,3-Dihydroxy-3-methylbutanoate => 3-Methyl-2-oxobutanoic acid. (R)-2,3-Dihydroxy-3-methylbutanoate <=> 3-Methyl-2-oxobutanoic acid + H2O (R04441, EC 4.2.1.9). Catalysed by dihydroxy-acid dehydratase: ilvD (G7057_10850).
5) 3-Methyl-2-oxobutanoic acid <=> L-Valine. L-Valine + 2-Oxoglutarate <=> 3-Methyl-2-oxobutanoic acid + L-Glutamate (R01214, EC 2.6.1.42). Catalysed by branched-chain amino acid aminotransferase: G7057_00345.
6) New starting compound: 2-Oxobutanoate => (S)-2-Aceto-2-hydroxybutanoate. Pyruvate + 2-Oxobutanoate <=> (S)-2-Aceto-2-hydroxybutanoate + CO2 (R08648, EC 2.2.1.6). Catalysed by acetolactate synthase I/II/III large subunit: ilvB; acetolactate synthase I/III small subunit: ilvN.
7) (S)-2-Aceto-2-hydroxybutanoate <=> (R)-3-Hydroxy-3-methyl-2-oxopentanoate (R05069, EC 1.1.1.86). Catalysed by ketol-acid reductoisomerase: ilvC.
8) (R)-3-Hydroxy-3-methyl-2-oxopentanoate => (R)-2,3-Dihydroxy-3-methylpentanoate. (R)-2,3-Dihydroxy-3-methylpentanoate + NADP+ <=> (R)-3-Hydroxy-3-methyl-2-oxopentanoate + NADPH + H+ (R05068, EC 1.1.1.86). Catalysed by ketol-acid reductoisomerase: ilvC.
9) (R)-2,3-Dihydroxy-3-methylpentanoate => (S)-3-Methyl-2-oxopentanoic acid. (R)-2,3-Dihydroxy-3-methylpentanoate <=> (S)-3-Methyl-2-oxopentanoic acid + H2O (R05070, EC 4.2.1.9). Catalysed by dihydroxy-acid dehydratase: ilvD.
10) (S)-3-Methyl-2-oxopentanoic acid <=> L-Isoleucine. L-Isoleucine + 2-Oxoglutarate <=> (S)-3-Methyl-2-oxopentanoic acid + L-Glutamate (R02199, EC 2.6.1.42). Catalysed by branched-chain amino acid aminotransferase: G7057_00345.

## Citrate cycle, first carbon oxidation, oxaloacetate => 2-oxoglutarate (module M00010, complete in this genome)
1) Oxaloacetate + Acetyl-CoA => Citrate. Citrate + CoA <=> Acetyl-CoA + H2O + Oxaloacetate (R00351, EC 2.3.3.5). Catalysed by 2-methylcitrate synthase: G7057_00455.
2) Citrate => Isocitrate. Citrate <=> cis-Aconitate + H2O (R01325, EC 4.2.1.3). Catalysed by aconitate hydratase A / 2-methylisocitrate dehydratase: acnA (G7057_00460). Then: Isocitrate <=> cis-Aconitate + H2O (R01900, EC 4.2.1.3). Catalysed by aconitate hydratase A / 2-methylisocitrate dehydratase: acnA. Alternatively: Citrate <=> Isocitrate (R01324, EC 4.2.1.3). Catalysed by aconitate hydratase A / 2-methylisocitrate dehydratase: acnA.
3) Isocitrate => 2-Oxoglutarate. Isocitrate + NADP+ <=> Oxalosuccinate + NADPH + H+ (R01899, EC 1.1.1.42). Catalysed by isocitrate dehydrogenase: icd (G7057_00450). Then: Oxalosuccinate <=> 2-Oxoglutarate + CO2 (R00268, EC 1.1.1.42). Catalysed by isocitrate dehydrogenase: icd. Alternatively: Isocitrate + NADP+ <=> 2-Oxoglutarate + CO2 + NADPH + H+ (R00267, EC 1.1.1.42). Catalysed by isocitrate dehydrogenase: icd.

## Leucine biosynthesis, 2-oxoisovalerate => 2-oxoisocaproate (module M00432, complete in this genome)
1) 3-Methyl-2-oxobutanoic acid + Acetyl-CoA => alpha-Isopropylmalate. alpha-Isopropylmalate + CoA <=> Acetyl-CoA + 3-Methyl-2-oxobutanoic acid + H2O (R01213, EC 2.3.3.13). Catalysed by 2-isopropylmalate synthase: G7057_03800.
2) alpha-Isopropylmalate => (2R,3S)-3-Isopropylmalate. alpha-Isopropylmalate <=> 2-Isopropylmaleate + H2O (R03968, EC 4.2.1.33). Catalysed by 3-isopropylmalate/(R)-2-methylmalate dehydratase large subunit: leuC (G7057_02545); 3-isopropylmalate/(R)-2-methylmalate dehydratase small subunit: leuD (G7057_02540). Then: (2R,3S)-3-Isopropylmalate <=> 2-Isopropylmaleate + H2O (R04001, EC 4.2.1.33). Catalysed by 3-isopropylmalate/(R)-2-methylmalate dehydratase large subunit: leuC; 3-isopropylmalate/(R)-2-methylmalate dehydratase small subunit: leuD.
3) (2R,3S)-3-Isopropylmalate => 4-Methyl-2-oxopentanoate. (2R,3S)-3-Isopropylmalate + NAD+ <=> (2S)-2-Isopropyl-3-oxosuccinate + NADH + H+ (R04426, EC 1.1.1.85). Catalysed by 3-isopropylmalate dehydrogenase: leuB (G7057_03795). Then: 4-Methyl-2-oxopentanoate + CO2 <=> (2S)-2-Isopropyl-3-oxosuccinate (R01652). Non-enzymatic.

## Ornithine biosynthesis, glutamate => ornithine (module M00028, partly present)
1) L-Glutamate => N-Acetyl-L-glutamate. Reaction R00259. No gene is listed for this step.
2) N-Acetyl-L-glutamate => N-Acetyl-L-glutamate 5-phosphate. ATP + N-Acetyl-L-glutamate <=> ADP + N-Acetyl-L-glutamate 5-phosphate (R02649, EC 2.7.2.8). Catalysed by acetylglutamate kinase: argB (G7057_02095).
3) N-Acetyl-L-glutamate 5-phosphate => N-Acetyl-L-glutamate 5-semialdehyde. N-Acetyl-L-glutamate 5-semialdehyde + Orthophosphate + NADP+ <=> N-Acetyl-L-glutamate 5-phosphate + NADPH + H+ (R03443, EC 1.2.1.38). Catalysed by N-acetyl-gamma-glutamyl-phosphate reductase: G7057_02080.
4) N-Acetyl-L-glutamate 5-semialdehyde => N-Acetylornithine. N-Acetylornithine + 2-Oxoglutarate <=> N-Acetyl-L-glutamate 5-semialdehyde + L-Glutamate (R02283, EC 2.6.1.11). Catalysed by acetylornithine/N-succinyldiaminopimelate aminotransferase: G7057_02090.
5) N-Acetylornithine => L-Ornithine. Reaction R00669 or R02282. No gene is listed for this step.

## Isoleucine biosynthesis, pyruvate => 2-oxobutanoate (module M00535, partly present)
1) Pyruvate => (R)-2-Methylmalate. Reaction R07399. No gene is listed for this step.
2) (R)-2-Methylmalate => 2-Methylmaleate. (R)-2-Methylmalate <=> 2-Methylmaleate + H2O (R03896, EC 4.2.1.35). Catalysed by 3-isopropylmalate/(R)-2-methylmalate dehydratase large subunit: leuC; 3-isopropylmalate/(R)-2-methylmalate dehydratase small subunit: leuD.
3) 2-Methylmaleate => D-erythro-3-Methylmalate. 2-Methylmaleate + H2O <=> D-erythro-3-Methylmalate (R03898, EC 4.2.1.35). Catalysed by 3-isopropylmalate/(R)-2-methylmalate dehydratase large subunit: leuC; 3-isopropylmalate/(R)-2-methylmalate dehydratase small subunit: leuD.
4) D-erythro-3-Methylmalate => 2-Oxobutanoate. 2-Oxobutanoate + CO2 + NADH + H+ <=> D-erythro-3-Methylmalate + NAD+ (R00994, EC 1.1.1.85). Catalysed by 3-isopropylmalate dehydrogenase: leuB.

## Further reactions
- L-Aspartate => 4-Phospho-L-aspartate. ATP + L-Aspartate <=> ADP + 4-Phospho-L-aspartate (R00480, EC 2.7.2.4). Catalysed by aspartate kinase: G7057_00670.
- 4-Phospho-L-aspartate => L-Aspartate 4-semialdehyde. L-Aspartate 4-semialdehyde + Orthophosphate + NADP+ <=> 4-Phospho-L-aspartate + NADPH + H+ (R02291, EC 1.2.1.11). Catalysed by aspartate-semialdehyde dehydrogenase: G7057_09795.
- 2-Oxoglutarate => Succinyl-CoA. 2-Oxoglutarate + CoA + NAD+ <=> Succinyl-CoA + CO2 + NADH + H+ (R08549, EC 1.2.1.105). Catalysed by dihydrolipoyl dehydrogenase: lpdA (G7057_09700).
- 2-Oxoadipate => Glutaryl-CoA. 2-Oxoadipate + CoA + NAD+ <=> Glutaryl-CoA + CO2 + NADH + H+ (R01933, EC 1.2.1.-). Catalysed by dihydrolipoyl dehydrogenase: lpdA.
- Pyruvate => Acetyl-CoA. Pyruvate + CoA + NAD+ <=> Acetyl-CoA + CO2 + NADH + H+ (R00209, EC 1.2.1.104). Catalysed by pyruvate dehydrogenase E1 component subunit alpha: pdhA (G7057_09685); pyruvate dehydrogenase E1 component subunit beta: G7057_09690; dihydrolipoyl dehydrogenase: lpdA; pyruvate dehydrogenase E2 component (dihydrolipoyllysine-residue acetyltransferase): G7057_09695.
- 3-Methyl-2-oxobutanoic acid => 2-Methylpropanoyl-CoA. 3-Methyl-2-oxobutanoic acid + CoA + NAD+ <=> 2-Methylpropanoyl-CoA + CO2 + NADH + H+ (R01210, EC 1.2.1.25). Catalysed by dihydrolipoyl dehydrogenase: lpdA.
- 2-Oxobutanoate <=> (S)-2-Aminobutanoate. (S)-2-Aminobutanoate + 2-Oxoglutarate <=> 2-Oxobutanoate + L-Glutamate (R10991, EC 2.6.1.42). Catalysed by branched-chain amino acid aminotransferase: G7057_00345.
- (S)-3-Methyl-2-oxopentanoic acid => (S)-2-Methylbutanoyl-CoA. (S)-3-Methyl-2-oxopentanoic acid + CoA + NAD+ <=> (S)-2-Methylbutanoyl-CoA + CO2 + NADH + H+ (R03171, EC 1.2.1.25). Catalysed by dihydrolipoyl dehydrogenase: lpdA.
- alpha-Isopropylmalate => (2R,3S)-3-Isopropylmalate. (2R,3S)-3-Isopropylmalate <=> alpha-Isopropylmalate (R10170, EC 4.2.1.33). Catalysed by 3-isopropylmalate/(R)-2-methylmalate dehydratase large subunit: leuC; 3-isopropylmalate/(R)-2-methylmalate dehydratase small subunit: leuD.
- (2R,3S)-3-Isopropylmalate => 4-Methyl-2-oxopentanoate. (2R,3S)-3-Isopropylmalate + NAD+ <=> 4-Methyl-2-oxopentanoate + CO2 + NADH + H+ (R10052, EC 1.1.1.85). Catalysed by 3-isopropylmalate dehydrogenase: leuB.
- 4-Methyl-2-oxopentanoate <=> L-Leucine. L-Leucine + 2-Oxoglutarate <=> 4-Methyl-2-oxopentanoate + L-Glutamate (R01090, EC 2.6.1.42). Catalysed by branched-chain amino acid aminotransferase: G7057_00345.
- 4-Methyl-2-oxopentanoate => 3-Methylbutanoyl-CoA. 4-Methyl-2-oxopentanoate + CoA + NAD+ <=> 3-Methylbutanoyl-CoA + CO2 + NADH + H+ (R01651, EC 1.2.1.25). Catalysed by dihydrolipoyl dehydrogenase: lpdA.
- 2-(2'-Methylthio)ethylmalic acid <=> 3-(2'-Methylthio)ethylmalic acid (R08620, EC 4.2.1.170). Catalysed by 3-isopropylmalate/(R)-2-methylmalate dehydratase large subunit: leuC.
- Links 2-Oxo-5-methylthiopentanoic acid and Homomethionine. 2-Oxo-5-methylthiopentanoic acid + L-Amino acid <=> Homomethionine + 2-Oxo acid (R08622, EC 2.6.1.-). Catalysed by branched-chain amino acid aminotransferase: G7057_00345.
- 2-(3'-Methylthio)propylmalic acid <=> 3-(3'-Methylthio)propylmalic acid (R08624, EC 4.2.1.170). Catalysed by 3-isopropylmalate/(R)-2-methylmalate dehydratase large subunit: leuC.
- Links 2-Oxo-6-methylthiohexanoic acid and Dihomomethionine. 2-Oxo-6-methylthiohexanoic acid + L-Amino acid <=> Dihomomethionine + 2-Oxo acid (R08626, EC 2.6.1.-). Catalysed by branched-chain amino acid aminotransferase: G7057_00345.
- 2-(4'-Methylthio)butylmalic acid <=> 3-(4'-Methylthio)butylmalic acid (R08628, EC 4.2.1.170). Catalysed by 3-isopropylmalate/(R)-2-methylmalate dehydratase large subunit: leuC.
- 2-(5'-Methylthio)pentylmalic acid <=> 3-(5'-Methylthio)pentylmalic acid (R08634, EC 4.2.1.170). Catalysed by 3-isopropylmalate/(R)-2-methylmalate dehydratase large subunit: leuC.
- 2-(6'-Methylthio)hexylmalic acid <=> 3-(6'-Methylthio)hexylmalic acid (R08641, EC 4.2.1.170). Catalysed by 3-isopropylmalate/(R)-2-methylmalate dehydratase large subunit: leuC.
- 2-(7'-Methylthio)heptylmalic acid <=> 3-(7'-Methylthio)heptylmalic acid (R08645, EC 4.2.1.170). Catalysed by 3-isopropylmalate/(R)-2-methylmalate dehydratase large subunit: leuC.

## Modules complete in this genome
- Valine/isoleucine biosynthesis, pyruvate => valine / 2-oxobutanoate => isoleucine (M00019)
- Citrate cycle, first carbon oxidation, oxaloacetate => 2-oxoglutarate (M00010)
- Leucine biosynthesis, 2-oxoisovalerate => 2-oxoisocaproate (M00432)
- Pyruvate oxidation, pyruvate => acetyl-CoA (M00307)
